One subsystem of . (ModelSEED/MicrobiomeNotebooks), a genome-scale metabolic model of Blautia hydrogenotrophica DSM 10507: 10 reactions and 28 genes.
The model file names no subsystems; reactions are grouped by the subsystem or pathway that their identifiers have in BiGG, VMH, KEGG or MetaCyc, so a group may be only a fragment of its pathway.

- ATP + Pyruvate + H2CO3 <=> ADP + Phosphate + Oxaloacetate + H+ in the cytosol. Pyruvate:carbon-dioxide ligase (ADP-forming) (EC 6.4.1.1), encoded by CIHHOC_09665.
- NAD + L-Malate <=> NADH + Oxaloacetate + H+ in the cytosol. (S)-malate:NAD+ oxidoreductase (EC 1.1.1.299, 1.1.1.37), encoded by CIHHOC_16135.
- H2O + Acetyl-CoA + Oxaloacetate => CoA + H+ + Citrate in the cytosol. acetyl-CoA:oxaloacetate C-acetyltransferase (thioester-hydrolysing) (EC 2.3.3.1, 2.3.3.16, 2.3.3.3), encoded by CIHHOC_06500 or CIHHOC_09570.
- Citrate <=> H2O + cis-Aconitate in the cytosol. citrate hydro-lyase (cis-aconitate-forming) (EC 4.2.1.3, 4.2.1.4), encoded by CIHHOC_01595.
- Isocitrate <=> H2O + cis-Aconitate in the cytosol. isocitrate hydro-lyase (cis-aconitate-forming) (EC 4.2.1.3), encoded by CIHHOC_01595.
- ATP + CoA + Succinate <=> ADP + Phosphate + Succinyl-CoA in the cytosol. Succinate:CoA ligase (ADP-forming) (EC 6.2.1.5), encoded by CIHHOC_05100 and CIHHOC_05095.
- L-Malate <=> H2O + Fumarate in the cytosol. (S)-malate hydro-lyase (fumarate-forming) (EC 4.2.1.2), encoded by CIHHOC_00130 or CIHHOC_00125.
- NADP + Isocitrate <=> NADPH + H+ + Oxalosuccinate in the cytosol. Isocitrate:NADP+ oxidoreductase (decarboxylating) (EC 1.1.1.42), encoded by CIHHOC_07855.
- H+ + Oxalosuccinate => CO2 + 2-Oxoglutarate in the cytosol. oxalosuccinate carboxy-lyase (2-oxoglutarate-forming) (EC 1.1.1.42, 4.1.1.-), encoded by CIHHOC_07855.
- CoA + 2-Oxoglutarate + 2 Oxidizedferredoxin => CO2 + H+ + Succinyl-CoA + 2 Reducedferredoxin in the cytosol. 2-oxoglutarate:ferredoxin oxidoreductase (decarboxylating) (EC 1.2.7.3), encoded by (CIHHOC_03735 or CIHHOC_05080 or CIHHOC_08750 or CIHHOC_11165 or CIHHOC_13495 or CIHHOC_13665) and (CIHHOC_03740 or CIHHOC_05085 or CIHHOC_08745 or CIHHOC_11160 or CIHHOC_13490 or CIHHOC_13660) and CIHHOC_08755 and (CIHHOC_03745 or CIHHOC_05090 or CIHHOC_08740 or CIHHOC_11155 or CIHHOC_13485).

Genes: CIHHOC_07855, CIHHOC_09665, CIHHOC_16135, CIHHOC_05100, CIHHOC_05095, CIHHOC_00130, CIHHOC_00125, CIHHOC_01595, CIHHOC_06500, CIHHOC_09570, CIHHOC_03735, CIHHOC_05080, CIHHOC_08750, CIHHOC_11165, CIHHOC_13495, CIHHOC_13665, CIHHOC_03740, CIHHOC_05085, CIHHOC_08745, CIHHOC_11160, CIHHOC_13490, CIHHOC_13660, CIHHOC_08755, CIHHOC_03745, CIHHOC_05090, CIHHOC_08740, CIHHOC_11155, CIHHOC_13485

Subsystem: Citrate cycle (TCA cycle)